Stanieria-Cyanosphaera (paromita98/RECONSTRUCTION-OF-GENOME-SCALE-METABOLIC-MODEL): ceramide and sphingolipid recycling and degradation (yeast)
Organism: Stanieria cyanosphaera
56 reactions and 1 gene.

1. 2,5-dioxopentanoate:NADP+ 5-oxidoreductase, EC 1.2.1.26
   H2O + NADP + 2,5-Dioxopentanoate ⇌ 2 H+ + 2-Oxoglutarate + NADPH  (cytosol)
   Genes: NC_019748_1_2866264_2867790

2. Acetaldehyde:NAD+ oxidoreductase, EC 1.2.1.3, 1.1.1.70
   H2O + NAD + Acetaldehyde → 2 H+ + NADH + Acetate  (cytosol)
   Genes: NC_019748_1_2866264_2867790

3. 3-aminopropanal:NAD+ oxidoreductase, EC 1.2.1.3, 1.1.1.70
   2 H+ + NADH + beta-Alanine ⇌ H2O + NAD + 3-Aminopropanal  (cytosol)
   Genes: NC_019748_1_2866264_2867790

4. Butanoate:CoA ligase (AMP-forming), EC 6.2.1.3
   ATP + CoA + Butyrate → PPi + H+ + AMP + Butyryl-CoA  (cytosol)

5. Palmitate:CoA ligase (AMP-forming), EC 6.2.1.3
   ATP + CoA + Palmitate → PPi + H+ + AMP + Palmitoyl-CoA  (cytosol)

6. D-Glyceraldehyde:NAD+ oxidoreductase, EC 1.2.1.3, 1.1.1.70
   H2O + NAD + D-Glyceraldehyde → 2 H+ + NADH + Glycerate  (cytosol)
   Genes: NC_019748_1_2866264_2867790

7. 4-Aminobutyraldehyde:NAD+ oxidoreductase, EC 1.2.1.3, 1.1.1.70
   H2O + NADP + 4-Aminobutanal → 2 H+ + NADPH + GABA  (cytosol)
   Genes: NC_019748_1_2866264_2867790

8. 4-aminobutanal:NAD+ 1-oxidoreductase, EC 1.2.1.3, 1.1.1.70
   H2O + NAD + 4-Aminobutanal → 2 H+ + NADH + GABA  (cytosol)
   Genes: NC_019748_1_2866264_2867790

9. Indole-3-acetaldehyde:NAD+ oxidoreductase, EC 1.2.1.3, 1.1.1.70
   H2O + NAD + Indoleacetaldehyde ⇌ 2 H+ + NADH + Indoleacetate  (cytosol)
   Genes: NC_019748_1_2866264_2867790

10. 2-Propyn-1-al:NAD+ oxidoreductase, EC 1.2.1.3, 1.1.1.70
   H2O + NAD + 2-Propyn-1-al ⇌ 2 H+ + NADH + Propynoate  (cytosol)
   Genes: NC_019748_1_2866264_2867790

11. D-Glucuronolactone:NAD+ oxidoreductase, EC 1.2.1.3, 1.1.1.70
   2 H2O + NAD + Glucurone → 3 H+ + NADH + D-Glucarate  (cytosol)
   Genes: NC_019748_1_2866264_2867790

12. 4-Trimethylammoniobutanal:NAD+ 1-oxidoreductase, EC 1.2.1.47
   H2O + NAD + 4-Trimethylammoniobutanal ⇌ 2 H+ + NADH + gamma-butyrobetaine  (cytosol)
   Genes: NC_019748_1_2866264_2867790

13. 3,4-Dihydroxyphenylacetaldehyde:NAD+ oxidoreductase, EC 1.2.1.3, 1.1.1.70
   H2O + NAD + Protocatechuatealdehyde ⇌ 2 H+ + NADH + Homoprotocatechuate  (cytosol)
   Genes: NC_019748_1_2866264_2867790

14. (S)-Methylmalonate semialdehyde:NAD+ oxidoreductase, EC 1.2.1.3, 1.1.1.70
   H2O + NAD + 3-Oxo-2-methylpropanoate ⇌ 2 H+ + NADH + Methylmalonate  (cytosol)
   Genes: NC_019748_1_2866264_2867790

15. Imidazole acetaldehyde:NAD+ oxidoreductase, EC 1.2.1.3, 1.1.1.70
   H2O + NAD + Imidazole acetaldehyde ⇌ 2 H+ + NADH + 4-Imidazoleacetate  (cytosol)
   Genes: NC_019748_1_2866264_2867790

16. 3alpha,7alpha-Dihydroxy-5beta-cholestan-26-al:NAD+ oxidoreductase, EC 1.2.1.3, 1.1.1.70
   H2O + NAD + 3alpha,7alpha-Dihydroxy-5beta-cholestan-26-al ⇌ 2 H+ + NADH + 3alpha,7alpha-Dihydroxy-5beta-cholestanate  (cytosol)
   Genes: NC_019748_1_2866264_2867790

17. 3,4-Dihydroxymandelaldehyde:NAD+ oxidoreductase, EC 1.2.1.3, 1.1.1.70
   H2O + NAD + 3,4-Dihydroxymandelaldehyde ⇌ 2 H+ + NADH + Dihydroxymandelic acid  (cytosol)
   Genes: NC_019748_1_2866264_2867790

18. 3-Methoxy-4-hydroxyphenylglycolaldehyde:NAD+ oxidoreductase, EC 1.2.1.3, 1.1.1.70
   H2O + NAD + 3-Methoxy-4-hydroxyphenylglycolaldehyde ⇌ 2 H+ + NADH + Vanillylmandelic acid  (cytosol)
   Genes: NC_019748_1_2866264_2867790

19. 5-Hydroxyindoleacetaldehyde:NAD+ oxidoreductase, EC 1.2.1.3, 1.1.1.70
   H2O + NAD + 5-Hydroxyindoleacetaldehyde ⇌ 2 H+ + NADH + 5-Hydroxyindoleacetate  (cytosol)
   Genes: NC_019748_1_2866264_2867790

20. N4-Acetylaminobutanal:NAD+ oxidoreductase, EC 1.2.1.3, 1.1.1.70
   H2O + NAD + N4-Acetylaminobutanal ⇌ 2 H+ + NADH + 4-Acetamidobutanoate  (cytosol)
   Genes: NC_019748_1_2866264_2867790

21. Chloroacetaldehyde:NAD+ oxidoreductase, EC 1.2.1.3, 1.1.1.70
   H2O + NAD + 2-Chloroethanal ⇌ 2 H+ + NADH + Chloroacetic acid  (cytosol)
   Genes: NC_019748_1_2866264_2867790

22. Aldehyde:NAD+ oxidoreductase, EC 1.2.1.3, 1.1.1.70
   H2O + NAD + Perillaldehyde ⇌ 2 H+ + NADH + Perillic acid  (cytosol)
   Genes: NC_019748_1_2866264_2867790

23. FACOAL140(ISO), EC 6.2.1.3
   ATP + CoA + fa1 → PPi + AMP + fa1coa  (cytosol)

24. FACOAL150(anteiso), EC 6.2.1.3
   ATP + CoA + fa4 → PPi + AMP + fa4coa  (cytosol)

25. FACOAL150(ISO), EC 6.2.1.3
   ATP + CoA + fa3 → PPi + AMP + fa3coa  (cytosol)

26. FACOAL160(ISO), EC 6.2.1.3
   ATP + CoA + fa6 → PPi + AMP + fa6coa  (cytosol)

27. FACOAL170(anteiso), EC 6.2.1.3
   ATP + CoA + fa12 → PPi + AMP + fa12coa  (cytosol)

28. FACOAL170(ISO), EC 6.2.1.3
   ATP + CoA + fa11 → PPi + AMP + fa11coa  (cytosol)

29. acyl-coenzyme A ligase, EC 6.2.1.3
   ATP + CoA + Myristic acid → PPi + H+ + AMP + Myristoyl-CoA  (cytosol)

30. fatty-acid-CoA ligase (decanoate transport via vectoral Co-A coupling), EC 6.2.1.3
   ATP [cytosol] + CoA [cytosol] + H+ [extracellular space] + Decanoate [extracellular space] → PPi [cytosol] + 2 H+ [cytosol] + AMP [cytosol] + Decanoyl-CoA [cytosol]

31. fatty-acid-CoA ligase (dodecanoate transport via vectoral Co-A coupling), EC 6.2.1.3
   ATP [cytosol] + CoA [cytosol] + H+ [extracellular space] + ddca [extracellular space] → PPi [cytosol] + 2 H+ [cytosol] + AMP [cytosol] + Lauroyl-CoA [cytosol]

32. fatty-acid-CoA ligase (tetradecanoate transport via vectoral Co-A coupling), EC 6.2.1.3
   ATP [cytosol] + CoA [cytosol] + H+ [extracellular space] + Myristic acid [extracellular space] → PPi [cytosol] + 2 H+ [cytosol] + AMP [cytosol] + Myristoyl-CoA [cytosol]

33. fatty-acid-CoA ligase (tetradecenoate transport via vectoral Co-A coupling), EC 6.2.1.3
   ATP [cytosol] + CoA [cytosol] + H+ [extracellular space] + tetradecenoate [extracellular space] → PPi [cytosol] + H+ [cytosol] + AMP [cytosol] + Tetradecenoyl-CoA [cytosol]

34. fatty-acid-CoA ligase (hexadecanoate transport via vectoral Co-A coupling), EC 6.2.1.3
   ATP [cytosol] + CoA [cytosol] + H+ [extracellular space] + Palmitate [extracellular space] → PPi [cytosol] + 2 H+ [cytosol] + AMP [cytosol] + Palmitoyl-CoA [cytosol]

35. fatty-acid-CoA ligase (hexadecenoate transport via vectoral Co-A coupling), EC 6.2.1.3
   ATP [cytosol] + CoA [cytosol] + H+ [extracellular space] + hexadecenoate [extracellular space] → PPi [cytosol] + H+ [cytosol] + AMP [cytosol] + Hexadecenoyl-CoA [cytosol]

36. fatty-acid-CoA ligase (octadecanoate transport via vectoral Co-A coupling), EC 6.2.1.3
   ATP [cytosol] + CoA [cytosol] + H+ [extracellular space] + ocdca [extracellular space] → PPi [cytosol] + 2 H+ [cytosol] + AMP [cytosol] + strcoa [cytosol]

37. fatty-acid-CoA ligase (octadecenoate transport via vectoral Co-A coupling), EC 6.2.1.3
   ATP [cytosol] + CoA [cytosol] + H+ [extracellular space] + octadecenoate [extracellular space] → PPi [cytosol] + H+ [cytosol] + AMP [cytosol] + Octadecenoyl-CoA [cytosol]

38. fatty-acid-CoA ligase (hexanoate transport via vectoral Co-A coupling), EC 6.2.1.3
   ATP [cytosol] + CoA [cytosol] + H+ [extracellular space] + Hexanoate [extracellular space] → PPi [cytosol] + 2 H+ [cytosol] + AMP [cytosol] + Hexanoyl-CoA [cytosol]

39. fatty-acid-CoA ligase (octanoate transport via vectoral Co-A coupling), EC 6.2.1.3
   ATP [cytosol] + CoA [cytosol] + H+ [extracellular space] + octanoate [extracellular space] → PPi [cytosol] + 2 H+ [cytosol] + AMP [cytosol] + Octanoyl-CoA [cytosol]

40. fatty-acid--CoA ligase (octadecynoate), EC 6.2.1.3
   ATP + CoA + octadecynoate → PPi + AMP + Octadecynoyl-CoA  (cytosol)

41. acyl-coenzyme A ligase, EC 6.2.1.3
   ATP + CoA + ocdca → PPi + H+ + AMP + strcoa  (cytosol)

42. acyl-coenzyme A ligase, EC 6.2.1.3
   ATP + CoA + ddca → PPi + H+ + AMP + Lauroyl-CoA  (cytosol)

43. fatty-acid--CoA ligase (decanoate), peroxisomal, EC 6.2.1.3
   ATP + CoA + Decanoate → PPi + H+ + AMP + Decanoyl-CoA  (cytosol)

44. 1-octanal dehydrogenase (NAD+), EC 1.2.1.3, 1.1.1.70
   H2O + NAD + octanal ⇌ 2 H+ + NADH + octanoate  (cytosol)
   Genes: NC_019748_1_2866264_2867790

45. octanoyl-CoA ligase, EC 6.2.1.3
   ATP + CoA + octanoate → PPi + H+ + AMP + Octanoyl-CoA  (cytosol)

46. fatty aldehyde dehydrogenase, EC 1.2.1.3, 1.1.1.70
   H2O + NAD + 1-Octanal ⇌ 2 H+ + NADH + octanoate  (cytosol)
   Genes: NC_019748_1_2866264_2867790

47. fatty-acid--CoA ligase (Iso-C16:1), EC 6.2.1.3
   ATP + CoA + Fatty acid (Iso-C16:1) ⇌ PPi + H+ + AMP + Iso-C16:1 CoA  (cytosol)

48. fatty-acid--CoA ligase (anteiso-C17:1), EC 6.2.1.3
   ATP + CoA + Fatty acid (Anteiso-C17:1) ⇌ PPi + H+ + AMP + Anteiso-C17:1 CoA  (cytosol)

49. fatty-acid--CoA ligase (Iso-C17:1), EC 6.2.1.3
   ATP + CoA + Fatty acid (Iso-C17:1) ⇌ PPi + H+ + AMP + Iso-C17:1 CoA  (cytosol)

50. fatty-acid--CoA ligase (Iso-C14:0), EC 6.2.1.3
   ATP + CoA + fa1 → PPi + AMP + Iso-C14:0 CoA  (cytosol)

51. fatty-acid--CoA ligase (anteiso-C15:0), EC 6.2.1.3
   ATP + CoA + fa4 → PPi + AMP + Anteiso-C15:0 CoA  (cytosol)

52. fatty-acid--CoA ligase (Iso-C15:0), EC 6.2.1.3
   ATP + CoA + fa3 → PPi + AMP + Iso-C15:0 CoA  (cytosol)

53. fatty-acid--CoA ligase (Iso-C16:0), EC 6.2.1.3
   ATP + CoA + fa6 → PPi + AMP + Iso-C16:0 CoA  (cytosol)

54. fatty-acid--CoA ligase (Iso-C17:0), EC 6.2.1.3
   ATP + CoA + fa11 → PPi + AMP + Iso-C17:0 CoA  (cytosol)

55. acyl coa transferase (c18:1(c9)), EC 6.2.1.3
   ATP + CoA + Oleate → PPi + H+ + AMP + cis-octadec-9-enoyl-coa  (cytosol)

56. 3-Butyn-1-al:NAD+ oxidoreductase, EC 1.2.1.3, 1.1.1.70
   H2O + NAD + 3-Butyn-1-al ⇌ 2 H+ + NADH + 3-Butynoate  (cytosol)
   Genes: NC_019748_1_2866264_2867790